UMP biosynthesis II in an organism or community that the file does not name
Subsystem of bin_002 (David-Lee86/min-com-choc), a genome-scale metabolic model of an organism or community that the file does not name. It holds 6 reactions and 19 genes.

reaction | equation | compartment | EC | gene rule | PMID
Carbon-dioxide:L-glutamine amido-ligase (ADP-forming, | 2 ATP + L-glutamine + hydrogencarbonate + H2O → L-glutamate + carbamoyl phosphate + 2 ADP + phosphate + 2 H+ | cytosol | - | (bin_002_contig18_32180_32482_-) or (bin_002_contig24_59443_60537_+) or (bin_002_contig18_31401_32105_-) or (bin_002_contig13_30277_30750_+) or (bin_002_contig24_61488_63704_+) or (bin_002_contig18_29051_29524_-) or (bin_002_contig18_29548_31404_-) or (bin_002_contig18_28843_29046_-) or (bin_002_contig13_31336_31923_+) or (bin_002_contig13_30819_31343_+) or (bin_002_contig13_32480_34396_+) or (bin_002_contig13_31926_32564_+) or (bin_002_contig24_60530_61132_+) or (bin_002_contig24_61189_61425_+) | -
Carbamoyl-phosphate:L-aspartate carbamoyltransferase | L-aspartate + carbamoyl phosphate → H+ + N-carbamoyl-L-aspartate + phosphate | cytosol | - | bin_002_contig24_57215_58150_+ | -
(S)-Dihydroorotate amidohydrolase | H+ + N-carbamoyl-L-aspartate → (S)-dihydroorotate + H2O | cytosol | - | bin_002_contig24_58154_59446_+ | -
(S)-Dihydroorotate:oxygen oxidoreductase | (S)-dihydroorotate + fumarate → orotate + succinate | cytosol | - | bin_002_contig24_63869_64663_+ | -
Orotidine-5'-phosphate:pyrophosphate phosphoribosyltransferase | 5-phospho-α-D-ribose 1-diphosphate + orotate → orotidine 5'-phosphate + diphosphate | cytosol | - | bin_002_contig24_65375_66013_+ | -
Orotidine-5'-phosphate carboxy-lyase | H+ + orotidine 5'-phosphate → CO2 + UMP | cytosol | - | bin_002_contig24_64660_65373_+ | -